One subsystem of Helicobacter pylori 26695 (SystemsBioinformatics/cbmpy), a genome-scale metabolic model of Helicobacter pylori 26695: 8 reactions and 1 gene.

1. Isochorismate synthase, EC 5.4.4.2
   Chorismate → Isochorismate  (cytosol)

2. 2-succinyl-6-hydroxy-2,4-cyclohexadiene 1-carboxylate synthase
   Isochorismate + Succinate semialdehyde-thiamin diphosphate anion → 2-Succinyl-6-hydroxy-2,4-cyclohexadiene-1-carboxylate + Pyruvate + Thiamine diphosphate  (cytosol)

3. O-succinylbenzoate-CoA synthase, EC 4.2.1.113
   2-Succinyl-6-hydroxy-2,4-cyclohexadiene-1-carboxylate → H2O + O-Succinylbenzoate  (cytosol)

4. O-succinylbenzoate-CoA ligase, EC 6.2.1.26
   ATP + CoA + O-Succinylbenzoate → AMP + Diphosphate + O-Succinylbenzoyl-CoA  (cytosol)

5. Naphthoate synthase, EC 4.1.3.36
   O-Succinylbenzoyl-CoA → CoA + 1,4-Dihydroxy-2-naphthoate  (cytosol)

6. DHNAOT2
   1,4-Dihydroxy-2-naphthoate + All-trans-Octaprenyl diphosphate → 2-Demethylmenaquinone 6 + CO2 + H+ + Diphosphate  (cytosol)

7. AMMQT6
   2-Demethylmenaquinone 6 + S-Adenosyl-L-methionine → S-Adenosyl-L-homocysteine + H+ + Menaquinone 6  (cytosol)
   Genes: ubiE [HP1483]

8. 2-oxoglutarate decarboxylase, EC 4.1.1.71
   2-Oxoglutarate + H+ + Thiamine diphosphate → CO2 + Succinate semialdehyde-thiamin diphosphate anion  (cytosol)

Subsystem: Menaquinone Biosynthesis